Anaerotignum_propionicum_DSM_1682_strain_X2_SEED_model (Waschina/gapseqEval), a genome-scale metabolic model of Anaerotignum propionicum DSM 1682: subsystems with one or two reactions
The model file names no subsystems; reactions are grouped by the subsystem or pathway that their identifiers have in BiGG, VMH, KEGG or MetaCyc, so a group may be only a fragment of its pathway.

Biosynthesis of siderophore group nonribosomal peptides
1. Isochorismate pyruvate-hydrolase (rxn02177_c0), EC 3.3.2.1
   H2O + Isochorismate → Pyruvate + 2,3-Dihydroxy-2,3-dihydrobenzoate  (cytosol_0)
   Genes: fig|991789.25.peg.2192
2. isochorismate pyruvate lyase salicylate forming (rxn04454_c0), EC 4.2.99.21
   Isochorismate → Pyruvate + SALC  (cytosol_0)
   Genes: fig|991789.25.peg.1744

Limonene and pinene degradation
1. trans-2-Methyl-5-isopropylhexa-2,5-dienal dehydrogenase (rxn04271_c0), EC 1.2.1.-
   H2O + NAD + trans-2-Methyl-5-isopropylhexa-2,5-dienal ⇌ NADH + 2 H+ + trans-2-Methyl-5-isopropylhexa-2,5-dienoic acid  (cytosol_0)
   Genes: fig|991789.25.peg.776
2. cis-2-Methyl-5-isopropylhexa-2,5-dienal dehydrogenase (rxn04270_c0), EC 1.2.1.-
   H2O + NAD + cis-2-Methyl-5-isopropylhexa-2,5-dienal ⇌ NADH + 2 H+ + cis-2-Methyl-5-isopropylhexa-2,5-dienoic acid  (cytosol_0)
   Genes: fig|991789.25.peg.776

S-adenosyl-L-methionine cycle I
1. S ribosylhomocysteine lyase (rxn05958_c0), EC 4.4.1.21
   S-Ribosylhomocysteine → Homocysteine + 4-5-dihydroxy-2-3-pentanedione  (cytosol_0)
   Genes: fig|991789.25.peg.2222 or fig|991789.25.peg.1104

superpathway of purines degradation in plants
1. Guanosine aminohydrolase (rxn01547_c0), EC 3.5.4.15
   H2O + H+ + Guanosine ⇌ NH3 + Xanthosine  (cytosol_0)
   Genes: fig|991789.25.peg.666

(aminomethyl)phosphonate degradation
1. diphosphate phosphohydrolase (rxn00001_c0), EC 3.6.1.1
   H2O + PPi → 2 Phosphate + H+  (cytosol_0)
   Genes: fig|991789.25.peg.397

Phosphonate and phosphinate metabolism
1. CTP:ethanolamine-phosphate cytidylyltransferase (rxn02961_c0), EC 2.7.7.14
   CTP + Ciliatine ⇌ PPi + H+ + CMPciliatine  (cytosol_0)
   Genes: fig|991789.25.peg.627

2-deoxy-D-glucose 6-phosphate degradation
1. 2-deoxy-D-gluconate 3-dehydrogenase (rxn02842_c0), EC 1.1.1.125
   NAD + 2-Deoxy-D-gluconate ⇌ NADH + H+ + 3-Dehydro-2-deoxy-D-gluconate  (cytosol_0)
   Genes: fig|991789.25.peg.1718 or fig|991789.25.peg.1719

pyruvate fermentation to opines
1. N D 1 carboxyethyl beta alanine NAD plus oxidoreductase beta alanine forming (rxn00655_c0), EC 1.5.1.26
   H2O + NAD + beta-Alanopine ⇌ NADH + Pyruvate + H+ + beta-Alanine  (cytosol_0)
   Genes: fig|991789.25.peg.222

L-proline biosynthesis II (from arginine)
1. L-Citrulline N5-carbamoyldihydrolase (rxn00465_c0), EC 3.5.1.20
   H2O + 2 H+ + Citrulline ⇌ CO2 + NH3 + Ornithine  (cytosol_0)
   Genes: fig|991789.25.peg.2285

poly(ribitol phosphate) wall teichoic acid biosynthesis I (B. subtilis)
1. UDP N acetyl D mannosamine N acetyl beta D glucosaminyldiphosphoundecaprenol beta 1 4 N acetylmannosaminyltransferase (rxn03852_c0), EC 2.4.1.187
   UDP-N-acetyl-D-mannosamine + Undecaprenyl diphospho N-acetyl-glucosamine ⇌ UDP + N-Acetyl-beta-D-mannosaminyl-1,4-N-acetyl-D- glucosaminyldiphosphoundecaprenol  (cytosol_0)
   Genes: fig|991789.25.peg.2809

fructan biosynthesis
1. sucrose sucrose 1 beta D fructosyltransferase (rxn00012_c0), EC 2.4.1.99
   2 Sucrose ⇌ D-Glucose + 1F-beta-D-Fructosylsucrose  (cytosol_0)
   Genes: fig|991789.25.peg.720

citrate lyase activation
1. ATP 3 dephospho CoA 5 triphosphoribosyltransferase (rxn09320_c0), EC 2.4.2.52, 2.7.8.25
   ATP + Dephospho-CoA ⇌ Adenine + 2'-(5''-triphosphoribosyl)-3'-dephospho-CoA  (cytosol_0)
   Genes: fig|991789.25.peg.2898

Clavulanic acid biosynthesis
1. rxn03762 (rxn03762_c0), EC 2.5.1.66
   L-Arginine + Glyceraldehyde3-phosphate ⇌ Phosphate + H+ + L-N2-(2-Carboxyethyl)arginine  (cytosol_0)
   Genes: fig|991789.25.peg.3026 or fig|991789.25.peg.2878 or fig|991789.25.peg.875

Aminobenzoate degradation
1. Acylamide aminohydrolase (rxn03869_c0), EC 3.5.1.4
   H2O + Benzamide → NH3 + Benzoate  (cytosol_0)
   Genes: fig|991789.25.peg.2745
2. 4 hydroxybenzoate carboxy lyase phenol forming (rxn00921_c0), EC 4.1.1.61
   H+ + 4-Hydroxybenzoate ⇌ CO2 + Phenol  (cytosol_0)
   Genes: fig|991789.25.peg.1714

Arachidonic acid metabolism
1. Glutathione: 15-HPETE oxidoreductase (rxn04841_c0), EC 1.11.1.9
   2 GSH + 15(S)-HPETE ⇌ H2O + Oxidized glutathione + 15(S)-HETE  (cytosol_0)
   Genes: fig|991789.25.peg.668
2. Glutathione: 5-HPETE oxidoreductase (rxn04840_c0), EC 1.11.1.9
   2 GSH + 5(S)-HPETE ⇌ H2O + Oxidized glutathione + 5-HETE  (cytosol_0)
   Genes: fig|991789.25.peg.668

Ether lipid metabolism
1. rxn07261 (rxn07261_c0), EC 2.7.8.1
   CMP + 2 H+ + Plasmenylethanolamine ⇌ CDPethanolamine + 1-Alkenyl-2-acylglycerol  (cytosol_0)
   Genes: fig|991789.25.peg.1294 or fig|991789.25.peg.2908
2. CDPethanolamine 1 alkyl 2 acylglycerol ethanolaminephosphotransferase (rxn07100_c0), EC 2.7.8.1
   CDPethanolamine + 1-Alkyl-2-acylglycerol ⇌ CMP + 2 H+ + 1-Alkyl-2-acylglycerophosphoethanolamine  (cytosol_0)
   Genes: fig|991789.25.peg.2908 or fig|991789.25.peg.1294

Cyanoamino acid metabolism
1. formamide hydro lyase cyanide forming (rxn01023_c0), EC 2.7.1.59, 4.2.1.66, 5.1.3.8
   Formamide ⇌ H2O + HCN  (cytosol_0)
   Genes: fig|991789.25.peg.1612 or fig|991789.25.peg.1611
2. (Z)-phenylacetaldehyde-oxime hydro-lyase (rxn07454_c0), EC 4.99.1.7
   (Z)-Phenylacetaldehyde oxime ⇌ H2O + Benzyl cyanide  (cytosol_0)
   Genes: fig|991789.25.peg.1325 or fig|991789.25.peg.2429

Lipoic acid metabolism
1. ATP:lipoate adenylyltransferase (rxn07584_c0), EC 2.7.7.63
   ATP + Lipoate ⇌ PPi + Lipoyl-AMP  (cytosol_0)
   Genes: fig|991789.25.peg.1476 or fig|991789.25.peg.1036

Indole alkaloid biosynthesis
1. S Adenosyl L methionine 16 methoxy 2 3 dihydro 3 hydroxytabersonine N methyltransferase (rxn02819_c0), EC 2.1.1.99
   S-Adenosyl-L-methionine + 16-Methoxy-2,3-dihydro-3-hydroxytabersonine ⇌ S-Adenosyl-homocysteine + H+ + Deacetoxyvindoline  (cytosol_0)
   Genes: fig|991789.25.peg.1844 or fig|991789.25.peg.1002

superoxide radicals degradation
1. Superoxide:superoxide oxidoreductase (rxn00206_c0), EC 1.15.1.1
   2 H+ + 2 O2- → O2 + H2O2  (cytosol_0)
   Genes: fig|991789.25.peg.1151

Polycyclic aromatic hydrocarbon degradation
1. rxn03921 (rxn03921_c0), EC 1.2.1.-
   H2O + NAD + 1-Hydroxy-2-naphthaldehyde ⇌ NADH + 2 H+ + 1-Hydroxy-2-naphthoate  (cytosol_0)
   Genes: fig|991789.25.peg.776
2. 2 formylbenzoate NAD plus oxidoreductase (rxn03915_c0), EC 1.2.1.78
   H2O + NAD + o-Formylbenzoic acid ⇌ NADH + 2 H+ + Phthalate  (cytosol_0)
   Genes: fig|991789.25.peg.776

Chloroalkane and chloroalkene degradation
1. trans-3-Chloro-2-propene-1-ol:NAD+ oxidoreductase (rxn14054_c0), EC 1.1.1.1
   NAD + trans-3-Chloro-2-propene-1-ol ⇌ NADH + H+ + 3-Chloroallyl aldehyde  (cytosol_0)
   Genes: fig|991789.25.peg.1058 or fig|991789.25.peg.243 or fig|991789.25.peg.1761 or fig|991789.25.peg.1156 or fig|991789.25.peg.2259
2. cis-3-Chloro-2-propene-1-ol:NAD+ oxidoreductase (rxn14089_c0), EC 1.1.1.1
   NAD + cis-3-Chloro-2-propene-1-ol ⇌ NADH + H+ + cis-3-Chloroallyl aldehyde  (cytosol_0)
   Genes: fig|991789.25.peg.1761 or fig|991789.25.peg.1156 or fig|991789.25.peg.2259 or fig|991789.25.peg.243 or fig|991789.25.peg.1058

Nitrogen metabolism
1. ammonia NAD plus oxidoreductase (rxn00109_c0), EC 1.7.1.10, 1.7.99.1
   H2O + NAD + NH3 ⇌ NADH + 2 H+ + Hydroxylamine  (cytosol_0)
   Genes: fig|991789.25.peg.1559 or fig|991789.25.peg.1949 or fig|991789.25.peg.1748 or fig|991789.25.peg.1334 or fig|991789.25.peg.1961

Butanoate metabolism
1. Acetoin racemase (rxn02115_c0), EC 5.1.2.4
   ACTN ⇌ (S)-Acetoin  (cytosol_0)
   Genes: fig|991789.25.peg.2464
2. Acetoacetate:CoA ligase (AMP-forming) (rxn00988_c0), EC 6.2.1.16
   ATP + CoA + Acetoacetate → PPi + AMP + H+ + Acetoacetyl-CoA  (cytosol_0)
   Genes: unknown gene and fig|991789.25.peg.1146

rubber biosynthesis
1. Farnesyl diphosphate Isopentenyl diphosphate farnesyl cistransferase (rxn03843_c0), EC 2.5.1.-
   Isopentenyldiphosphate + Farnesyldiphosphate → PPi + H+ + trans,trans,cis-Geranylgeranyl diphosphate  (cytosol_0)
   Genes: fig|991789.25.peg.1694 or fig|991789.25.peg.384

sophoraflavanone G biosynthesis
1. dimethylallyl-diphosphate:leachianone-G 2''-dimethylallyltransferase (rxn14090_c0), EC 2.5.1.71
   DMAPP + Leachianone G ⇌ PPi + H+ + Sophoraflavanone G  (cytosol_0)
   Genes: fig|991789.25.peg.1387

Fructose and mannose metabolism
1. D-Fructose 1-phosphate D-glyceraldehyde-3-phosphate-lyase (rxn01870_c0), EC 4.1.2.13
   D-fructose-1-phosphate ⇌ Glycerone-phosphate + D-Glyceraldehyde  (cytosol_0)
   Genes: fig|991789.25.peg.648

Fatty Acid Degradation
1. primary_alcohol:NAD+ oxidoreductase (rxn05871_c0), EC 1.1.1.1, 1.1.1.71
   NAD + 1-Alcohol ⇌ NADH + H+ + RCHO  (cytosol_0)
   Genes: fig|991789.25.peg.1761 or fig|991789.25.peg.2259 or fig|991789.25.peg.1156 or fig|991789.25.peg.1058 or fig|991789.25.peg.243

superpathway of phospholipid biosynthesis II (plants)
1. CTP:N-methylethanolamine-phosphate cytidylyltransferase (rxn02421_c0), EC 2.7.7.57
   CTP + N-Methylethanolamine phosphate ⇌ PPi + CDP-N-methylethanolamine  (cytosol_0)
   Genes: fig|991789.25.peg.1359

Biotin metabolism
1. 6 Carboxyhexanoyl CoA L alanine C carboxyhexanoyltransferase decarboxylating (rxn02297_c0), EC 2.3.1.47
   L-Alanine + H+ + Pimeloyl-CoA → CoA + CO2 + 8-Amino-7-oxononanoate  (cytosol_0)
   Genes: fig|991789.25.peg.343
2. S-Adenosyl-L-methionine:8-amino-7-oxononanoate aminotransferase (rxn02312_c0), EC 2.6.1.62
   S-Adenosyl-L-methionine + 8-Amino-7-oxononanoate ⇌ 7-8-Diaminononanoate + S-Adenosyl-4-methylthio-2-oxobutanoate  (cytosol_0)
   Genes: fig|991789.25.peg.1738

D-Alanine metabolism
1. alanine racemase (rxn00283_c0), EC 5.1.1.1
   L-Alanine ⇌ D-Alanine  (cytosol_0)
   Genes: fig|991789.25.peg.1325 or fig|991789.25.peg.2429
2. D-AlanineD-Alanine ligase (ADP-forming) (rxn00851_c0), EC 6.3.2.4
   ATP + 2 D-Alanine → ADP + Phosphate + H+ + Ala-Ala  (cytosol_0)
   Genes: unknown gene

Caprolactam degradation
1. Cyclohexylamine:oxygen oxidoreductase (deaminating) (rxn01600_c0), EC 1.4.3.12
   H2O + O2 + Cyclohexanamine ⇌ NH3 + H2O2 + Cyclohexanone  (cytosol_0)
   Genes: fig|991789.25.peg.892

Lipopolysaccharide biosynthesis
1. CTP:3-deoxy-D-manno-octulosonate cytidylyltransferase (rxn02405_c0), EC 2.7.7.38
   CTP + KDO → PPi + H+ + CMP-KDO  (cytosol_0)
   Genes: fig|991789.25.peg.1693

superpathway of methylglyoxal degradation
1. D-lactate dehydrogenase (rxn08783_c0), EC 1.1.-.-, 1.1.2.4, 1.1.5.-
   D-Lactate + Ubiquinone-8 → Pyruvate + Ubiquinol-8  (cytosol_0)
   Genes: fig|991789.25.peg.2868

acetoin degradation
1. acetyl CoA acetoin O acetyltransferase (rxn09953_c0), EC 2.3.1.190
   NAD + CoA + ACTN ⇌ NADH + Acetyl-CoA + H+ + Acetaldehyde  (cytosol_0)
   Genes: fig|991789.25.peg.2406 and (fig|991789.25.peg.1134 or fig|991789.25.peg.2527 or fig|991789.25.peg.2409) and (fig|991789.25.peg.2405 or fig|991789.25.peg.2524) and fig|991789.25.peg.2408

Carotenoid biosynthesis
1. violaxanthin-neoxanthin isomerase (epoxide-opening) (rxn04757_c0), EC 5.3.99.9
   Violaxanthin ⇌ Neoxanthin  (cytosol_0)
   Genes: fig|991789.25.peg.2720
2. violaxanthin neoxanthin isomerase epoxide opening (rxn04760_c0), EC 5.3.99.9
   9'-cis-Neoxanthin ⇌ 9-cis-Violaxanthin  (cytosol_0)
   Genes: fig|991789.25.peg.2720

ophiobolin F biosynthesis
1. geranylgeranyl diphosphate isopentenyl diphosphate transtransferase (rxn05287_c0), EC 2.5.1.81
   Isopentenyldiphosphate + Geranylgeranyl diphosphate → PPi + H+ + pendp  (cytosol_0)
   Genes: fig|991789.25.peg.52

Metabolism of xenobiotics by cytochrome P450
1. Trichloroethanol:NAD+ oxidoreductase (rxn04908_c0), EC 1.1.1.1
   NADH + H+ + Chloral hydrate ⇌ H2O + NAD + Trichloroethanol  (cytosol_0)
   Genes: fig|991789.25.peg.243 or fig|991789.25.peg.1058 or fig|991789.25.peg.1761 or fig|991789.25.peg.2259 or fig|991789.25.peg.1156

Ascorbate and aldarate metabolism
1. rxn07493 (rxn07493_c0), EC 2.7.7.-, 2.7.7.69
   Phosphate + H+ + GDP-L-galactose ⇌ GDP + L-Galactose 1-phosphate  (cytosol_0)
   Genes: fig|991789.25.peg.223

Glycosphingolipid biosynthesis - ganglio series
1. CMP N acetylneuraminate alpha N acetylneuraminyl 2 3 beta D galactoside alpha 2 8 N acetylneuraminyltransferase (rxn06735_c0), EC 2.4.99.8
   CMP-N-acetylneuraminate + GM3 ⇌ CMP + H+ + GD3  (cytosol_0)
   Genes: fig|991789.25.peg.2242

L-methionine salvage from L-homocysteine
1. S methylmethionine homocysteine transmethylase (rxn08703_c0), EC 2.1.1.10
   Homocysteine + S-Methyl-L-methionine ⇌ 2 L-Methionine + H+  (cytosol_0)
   Genes: fig|991789.25.peg.944

Streptomycin biosynthesis
1. ATP:D-glucose 6-phosphotransferase (rxn00216_c0), EC 2.7.1.1, 2.7.1.2
   ATP + D-Glucose ⇌ ADP + H+ + D-glucose-6-phosphate  (cytosol_0)
   Genes: fig|991789.25.peg.744

long-chain fatty acid activation
1. acyl coenzyme A ligase (rxn09449_c0), EC 6.2.1.3
   ATP + CoA + ocdca → PPi + AMP + H+ + strcoa  (cytosol_0)
   Genes: fig|991789.25.peg.1146
2. acyl coenzyme A ligase (rxn05736_c0), EC 6.2.1.3
   ATP + CoA + Myristic acid → PPi + AMP + H+ + Myristoyl-CoA  (cytosol_0)
   Genes: fig|991789.25.peg.1146

L-lysine biosynthesis V
1. rxn04658 (rxn04658_c0), EC 1.2.1.-
   NADPH + H+ + N2-Acetyl-L-aminoadipyl-delta-phosphate → NADP + Phosphate + N2-Acetyl-L-aminoadipate semialdehyde  (cytosol_0)
   Genes: fig|991789.25.peg.776

Sesquiterpenoid and triterpenoid biosynthesis
1. 2E 6E farnesyl diphosphate lyase 3E 6E alpha farnesene forming (rxn14294_c0), EC 4.2.3.46
   Farnesyldiphosphate ⇌ PPi + H+ + alpha-Farnesene  (cytosol_0)
   Genes: fig|991789.25.peg.1281

Drug metabolism - other enzymes
1. 5 fluorouridine monophosphate diphosphate phospho alpha D ribosyl transferase (rxn11759_c0), EC 2.4.2.10
   PRPP + 5-FU ⇌ PPi + 5-Fluorouridine monophosphate  (cytosol_0)
   Genes: fig|991789.25.peg.2540
2. 5'-deoxy-5-fluorocytidine aminohydrolase (rxn11749_c0), EC 3.5.4.5
   H2O + H+ + 5'-Deoxy-5-fluorocytidine ⇌ NH3 + Doxifluridine  (cytosol_0)
   Genes: fig|991789.25.peg.432

Styrene degradation
1. AMID5 (rxn03839_c0), EC 3.5.1.4
   H2O + Acrylamide → NH3 + Acrylate  (cytosol_0)
   Genes: fig|991789.25.peg.2745

Tyrosine metabolism
1. 3,4-Dihydroxyphenylethyleneglycol:NAD+ oxidoreductase (rxn03333_c0), EC 1.1.1.1
   NAD + 3,4-Dihydroxyphenylethyleneglycol ⇌ NADH + H+ + 3,4-Dihydroxymandelaldehyde  (cytosol_0)
   Genes: fig|991789.25.peg.1058 or fig|991789.25.peg.243 or fig|991789.25.peg.1761 or fig|991789.25.peg.2259 or fig|991789.25.peg.1156
2. L tyrosine phenol lyase deaminating pyruvate forming (rxn00521_c0), EC 4.1.99.2
   L-Tyrosine + H2O → Pyruvate + NH3 + Phenol  (cytosol_0)
   Genes: unknown gene

sedoheptulose bisphosphate bypass
1. ATP:Sedoheptulose 7-phosphate 1-phosphotransferase (rxn01343_c0), EC 2.7.1.11
   ATP + Sedoheptulose7-phosphate ⇌ ADP + H+ + Sedoheptulose 1,7-bisphosphate  (cytosol_0)
   Genes: fig|991789.25.peg.1074 or fig|991789.25.peg.2575

L-cysteine degradation III
1. 3-mercaptopyruvate:cyanide sulfurtransferase (rxn02230_c0), EC 2.8.1.2
   HCN + Mercaptopyruvate ⇌ Pyruvate + H+ + Thiocyanate  (cytosol_0)
   Genes: fig|991789.25.peg.1736

Monoterpenoid biosynthesis
1. geranyl-diphosphate diphosphate-lyase [(3R)-linalool-forming] (rxn07448_c0), EC 4.2.3.26
   H2O + Geranyldiphosphate ⇌ PPi + H+ + Linalool  (cytosol_0)
   Genes: fig|991789.25.peg.111

2'-deoxymugineic acid phytosiderophore biosynthesis
1. S adenosyl L methionine S adenosyl L methionine 3 amino 3 carboxypropyltransferase (rxn00055_c0), EC 2.5.1.43
   3 S-Adenosyl-L-methionine ⇌ 4 H+ + 3 5-Methylthioadenosine + Nicotianamine  (cytosol_0)
   Genes: fig|991789.25.peg.2965 or fig|991789.25.peg.1118 or fig|991789.25.peg.1101

superpathway of ergosterol biosynthesis I
1. Squalene synthase (rxn04147_c0), EC 2.5.1.21
   Supraene + NADP + 2 PPi + H+ → NADPH + 2 Farnesyldiphosphate  (cytosol_0)
   Genes: unknown gene

superpathway of branched chain amino acid biosynthesis
1. ketol-acid reductoisomerase (2-Acetolactate) (rxn08764_c0), EC 1.1.1.86
   H+ + NADPH + 2-Aceto-2-hydroxybutanoate → 2,3-Dihydroxy-3-methylvalerate + NADP  (cytosol_0)
   Genes: unknown gene

superpathway of chorismate metabolism
1. 1,4-dihydroxy-2-naphthoate octaprenyltransferase (rxn08333_c0), EC 2.5.1.74
   1-4-Dihydroxy-2-naphthoate + Farnesylfarnesylgeraniol → CO2 + 2-Demethylmenaquinol 8 + PPi  (cytosol_0)
   Genes: unknown gene

L-leucine degradation I
1. 4 methyl 2 oxopentanoate NAD plus oxidoreductase CoA mehtylpropanoylating (rxn01207_c0), EC 1.2.1.25
   4MOP + NAD + CoA → NADH + Isovaleryl-CoA + CO2  (cytosol_0)
   Genes: unknown gene

enterobacterial common antigen biosynthesis
1. UDP N acetyl D glucosamine undecaprenyl phosphate N acetyl D glucosamine phosphotransferase (rxn08040_c0), EC 2.7.8.33
   Undecaprenylphosphate + UDP-N-acetylglucosamine → Undecaprenyl diphospho N-acetyl-glucosamine + UMP  (cytosol_0)
   Genes: unknown gene

L-isoleucine degradation I
1. S 3 methyl 2 oxopentanoate NAD plus 2 oxidoreductase CoA methylbutanoylating (rxn02269_c0), EC 1.2.1.-, 1.2.1.25
   NAD + CoA + 3MOP → 2-Methylbutyryl-CoA + NADH + CO2  (cytosol_0)
   Genes: unknown gene

Valine, leucine and isoleucine degradation
1. L-leucine:NAD+ oxidoreductase(deaminating) (rxn00804_c0), EC 1.4.1.9
   4MOP + H+ + NADH + NH3 → NAD + L-Leucine + H2O  (cytosol_0)
   Genes: unknown gene

1,3-propanediol biosynthesis (engineered)
1. D-glucose transport in via proton symport (rxn05573_c0)
   D-Glucose [extracellular_0] + H+ [extracellular_0] → D-Glucose [cytosol_0] + H+ [cytosol_0]
   Genes: unknown gene